Nucleotide salvage pathway in Klebsiella pneumoniae UHKPC05
Subsystem of AGORA2 Klebsiella pneumoniae UHKPC05, a genome-scale metabolic model of Klebsiella pneumoniae UHKPC05, version 2.01. It holds 4 reactions and 6 genes.
Reactions are grouped by the subsystem they have in other AGORA2 strains.

reaction | equation | compartment | EC | gene rule | PMID
ADPT: Adenine Phosphoribosyltransferase | Adenine + 5-Phospho-alpha-D-ribose 1-diphosphate => AMP + Diphosphate | cytoplasm | 2.4.2.7, 2.4.2.8 | Y968_RS13920 or WP_002892145.1 | -
GUAPRT: Guanine Phosphoribosyltransferase | Guanine + 5-Phospho-alpha-D-ribose 1-diphosphate => GMP + Diphosphate | cytoplasm | 2.4.2.22, 2.4.2.7, 2.4.2.8 | Y968_RS12310 or Y968_RS12895 | -
HXPRT: Hypoxanthine Phosphoribosyltransferase (Hypoxanthine) | Hypoxanthine + 5-Phospho-alpha-D-ribose 1-diphosphate => IMP + Diphosphate | cytoplasm | 2.4.2.8 | Y968_RS12310 | -
UPPRT: uracil phosphoribosyltransferase | 5-Phospho-alpha-D-ribose 1-diphosphate + uracil => Diphosphate + UMP | cytoplasm | 2.4.2.9 | (Y968_RS07105 or WP_002913827.1) and unknown gene | -

Genes: Y968_RS13920, WP_002892145.1, Y968_RS12310, Y968_RS12895, Y968_RS07105, WP_002913827.1